Ribosome biogenesis in eukaryotes - Pseudomonas sp. KU43P
KEGG pathway pskp03008
Organism: Pseudomonas sp. KU43P (Prokaryotes > Bacteria > other Gammaproteobacteria > Pseudomonas)
Derived from the reference map by orthology, which does not show that the pathway is active here.
Only part of this genome's gene assignments is listed here.
Class: Genetic Information Processing > Translation

Ribosomes are the cellular factories responsible for making proteins. In eukaryotes, ribosome biogenesis involves the production and correct assembly of four rRNAs and about 80 ribosomal proteins. It requires hundreds of factors not present in the mature particle. In the absence of these proteins, ribosome biogenesis is stalled and cell growth is terminated even under optimal growth conditions. The primary pre-rRNA transcript is assembled into the 90S pre-ribosome, which contains both 40S and 60S assembly factors. Within this complex, the pre-rRNA is cleaved. pre-60S ribosomes are subjected to several sequential processing steps in the nucleoplasm involving numerous assembly intermediates before it is exported to the cytoplasm and matured into the 60S ribosomal subunit. The pre-40S ribosome is matured to the small ribosomal subunit in the cytoplasm by cleavage.

## Genes
- rnc (KU43P_42670): ribonuclease III [K03685; EC 3.1.26.3]
- orn (KU43P_05070): oligoribonuclease [K13288; EC 3.1.-.-]
